Transport, ABC system in Pseudomonas putida KT2440
Subsystem of SI3_iJN1411final_flux_w_rhamnolipid_biosynthesis (liaochen1988/Source_code_for_Pseudomonas_Metabolomics_Paper), a genome-scale metabolic model of Pseudomonas putida KT2440. It holds 52 reactions and 68 genes.
The model file names no subsystems; reactions are grouped by the subsystem or pathway that their identifiers have in BiGG, VMH, KEGG or MetaCyc, so a group may be only a fragment of its pathway.

1. 1 3 diaminopromane transport via ABC system periplasm
   1 3 Diaminopropane [periplasm] + ATP [cytosol] + H2O [cytosol] → 1 3 Diaminopropane [cytosol] + ADP [cytosol] + H [cytosol] + Phosphate [cytosol]

2. cadaverine transport via ABC system periplasm
   1 5 Diaminopentane [periplasm] + ATP [cytosol] + H2O [cytosol] → 1 5 Diaminopentane [cytosol] + ADP [cytosol] + H [cytosol] + Phosphate [cytosol]

3. GABA transport via ABC system periplasm
   4 Aminobutanoate [periplasm] + ATP [cytosol] + H2O [cytosol] → 4 Aminobutanoate [cytosol] + ADP [cytosol] + H [cytosol] + Phosphate [cytosol]
   Genes: PP_3814 and PP_3815 and PP_3816 and PP_3817

4. cis 4 Hydroxy D proline transport via ABC system
   cis 4 Hydroxy D proline [periplasm] + ATP [cytosol] + H2O [cytosol] → cis 4 Hydroxy D proline [cytosol] + ADP [cytosol] + H [cytosol] + Phosphate [cytosol]
   Genes: PP_1259

5. trans 4 Hydroxy D proline transport via ABC system
   trans 4 Hydroxy L proline [periplasm] + ATP [cytosol] + H2O [cytosol] → trans 4 Hydroxy L proline [cytosol] + ADP [cytosol] + H [cytosol] + Phosphate [cytosol]
   Genes: PP_1259

6. D amino valeric acid transport via ABC system periplasm
   5 Aminopentanoate [periplasm] + ATP [cytosol] + H2O [cytosol] → 5 Aminopentanoate [cytosol] + ADP [cytosol] + H [cytosol] + Phosphate [cytosol]
   Genes: PP_1137 and PP_1138 and PP_1139 and PP_1140 and PP_1141

7. L oxoproline transport via ABC system
   5 Oxoproline [periplasm] + ATP [cytosol] + H2O [cytosol] → 5 Oxoproline [cytosol] + ADP [cytosol] + H [cytosol] + Phosphate [cytosol]

8. agmatine transport via ABC system periplasm
   Agmatine [periplasm] + ATP [cytosol] + H2O [cytosol] → ADP [cytosol] + Agmatine [cytosol] + H [cytosol] + Phosphate [cytosol]

9. L Alaninylglutamate LalaLglu transport via ABC system periplasm
   L alanine L glutamate [periplasm] + ATP [cytosol] + H2O [cytosol] → L alanine L glutamate [cytosol] + ADP [cytosol] + H [cytosol] + Phosphate [cytosol]
   Genes: (PP_0882 or PP_0884 or PP_0885) and PP_0881 and PP_0880 and PP_0879 and PP_0878

10. L Alaninylhistidine Ala His transport via ABC system periplasm
   L alaninylhistidine [periplasm] + ATP [cytosol] + H2O [cytosol] → ADP [cytosol] + L alaninylhistidine [cytosol] + H [cytosol] + Phosphate [cytosol]
   Genes: (PP_0882 or PP_0884 or PP_0885) and PP_0881 and PP_0880 and PP_0879 and PP_0878

11. L Alaninylleucine Ala Leu transport via ABC system periplasm
   L alaninylleucine [periplasm] + ATP [cytosol] + H2O [cytosol] → ADP [cytosol] + L alaninylleucine [cytosol] + H [cytosol] + Phosphate [cytosol]
   Genes: (PP_0882 or PP_0884 or PP_0885) and PP_0881 and PP_0880 and PP_0879 and PP_0878

12. L Alaninylthreonine Ala thr transport via ABC system periplasm
   L alaninylthreonine [periplasm] + ATP [cytosol] + H2O [cytosol] → ADP [cytosol] + L alaninylthreonine [cytosol] + H [cytosol] + Phosphate [cytosol]
   Genes: (PP_0882 or PP_0884 or PP_0885) and PP_0881 and PP_0880 and PP_0879 and PP_0878

13. L Alaninyltryptophan Ala Trp transport via ABC system periplasm
   L alaninyltryptophan [periplasm] + ATP [cytosol] + H2O [cytosol] → ADP [cytosol] + L alaninyltryptophan [cytosol] + H [cytosol] + Phosphate [cytosol]
   Genes: (PP_0882 or PP_0884 or PP_0885) and PP_0881 and PP_0880 and PP_0879 and PP_0878

14. beta alanyl L alanine transport via ABC system periplasm
   ATP [cytosol] + beta alanyl L alanine [periplasm] + H2O [cytosol] → ADP [cytosol] + beta alanyl L alanine [cytosol] + H [cytosol] + Phosphate [cytosol]
   Genes: (PP_0882 or PP_0884 or PP_0885) and PP_0881 and PP_0880 and PP_0879 and PP_0878

15. beta alanyl beta alanine transport via ABC system periplasm
   ATP [cytosol] + beta alanyl beta alanine [periplasm] + H2O [cytosol] → ADP [cytosol] + beta alanyl beta alanine [cytosol] + H [cytosol] + Phosphate [cytosol]
   Genes: (PP_0882 or PP_0884 or PP_0885) and PP_0881 and PP_0880 and PP_0879 and PP_0878

16. beta alanyl L glycine transport via ABC system periplasm
   ATP [cytosol] + beta alanyl L glycine [periplasm] + H2O [cytosol] → ADP [cytosol] + beta alanyl L glycine [cytosol] + H [cytosol] + Phosphate [cytosol]
   Genes: (PP_0882 or PP_0884 or PP_0885) and PP_0881 and PP_0880 and PP_0879 and PP_0878

17. beta alanyl L leucine transport via ABC system periplasm
   ATP [cytosol] + beta alanyl L leucine [periplasm] + H2O [cytosol] → ADP [cytosol] + beta alanyl L leucine [cytosol] + H [cytosol] + Phosphate [cytosol]
   Genes: (PP_0882 or PP_0884 or PP_0885) and PP_0881 and PP_0880 and PP_0879 and PP_0878

18. beta alanyl L alanine transport via ABC system periplasm
   ATP [cytosol] + beta Alaninamide [periplasm] + H2O [cytosol] → ADP [cytosol] + beta Alaninamide [cytosol] + H [cytosol] + Phosphate [cytosol]
   Genes: (PP_0882 or PP_0884 or PP_0885) and PP_0881 and PP_0880 and PP_0879 and PP_0878

19. Carnosine transport via ABC system periplasm
   ATP [cytosol] + L Carnosine [periplasm] + H2O [cytosol] → ADP [cytosol] + L Carnosine [cytosol] + H [cytosol] + Phosphate [cytosol]
   Genes: (PP_0882 or PP_0884 or PP_0885) and PP_0881 and PP_0880 and PP_0879 and PP_0878

20. Choline sulfate ABC transporter
   ATP [cytosol] + Choline sulfate [periplasm] + H2O [cytosol] → ADP [cytosol] + Choline sulfate [cytosol] + H [cytosol] + Phosphate [cytosol]
   Genes: (PP_0075 and PP_0076) or (PP_0868 and (PP_0869 or PP_0871) and PP_0870)

21. D arginine transport via ABC system periplasm
   D Arginine [periplasm] + ATP [cytosol] + H2O [cytosol] → ADP [cytosol] + D Arginine [cytosol] + H [cytosol] + Phosphate [cytosol]

22. D asparagine transport via ABC system periplasm
   D Asparagine [periplasm] + ATP [cytosol] + H2O [cytosol] → ADP [cytosol] + D Asparagine [cytosol] + H [cytosol] + Phosphate [cytosol]

23. 1 4 Diguanidinobutane transport via ABC system periplasm
   ATP [cytosol] + 1 4 Diguanidinobutane [periplasm] + H2O [cytosol] → ADP [cytosol] + 1 4 Diguanidinobutane [cytosol] + H [cytosol] + Phosphate [cytosol]

24. D leucine transport via ABC system periplasm
   ATP [cytosol] + H2O [cytosol] + D Leucine [periplasm] → ADP [cytosol] + H [cytosol] + D Leucine [cytosol] + Phosphate [cytosol]

25. D lysine transport via ABC system periplasm
   ATP [cytosol] + H2O [cytosol] + D Lysine [periplasm] → ADP [cytosol] + H [cytosol] + D Lysine [cytosol] + Phosphate [cytosol]
   Genes: (PP_0280 and PP_0281 and PP_0282 and PP_0283) or (PP_4483 and PP_4484 and PP_4485 and PP_4486) or (PP_3593 and PP_3594 and PP_3595 and PP_3597)

26. Glycine betaine transport via ABC system periplasm
   ATP [cytosol] + N N Dimethylglycine [periplasm] + H2O [cytosol] → ADP [cytosol] + N N Dimethylglycine [cytosol] + H [cytosol] + Phosphate [cytosol]
   Genes: PP_0294 and PP_0295 and PP_0296

27. dimethyl sulfone transport via ABC system periplasm
   ATP [cytosol] + Dimethyl sulfone [periplasm] + H2O [cytosol] → ADP [cytosol] + Dimethyl sulfone [cytosol] + H [cytosol] + Phosphate [cytosol]
   Genes: (PP_0237 and PP_0240 and PP_0239) or (PP_0233 and PP_0232 and PP_0231)

28. D Ornithine transport via ABC system periplasm
   ATP [cytosol] + H2O [cytosol] + D Ornithine [periplasm] → ADP [cytosol] + H [cytosol] + D Ornithine [cytosol] + Phosphate [cytosol]
   Genes: PP_0280 and PP_0281 and PP_0282 and PP_0283

29. D proline transport via ABC system periplasm
   ATP [cytosol] + H2O [cytosol] + D Proline [periplasm] → ADP [cytosol] + H [cytosol] + Phosphate [cytosol] + D Proline [cytosol]

30. D valine transport via ABC system periplasm
   ATP [cytosol] + H2O [cytosol] + D Valine [periplasm] → ADP [cytosol] + H [cytosol] + Phosphate [cytosol] + D Valine [cytosol]
   Genes: PP_4863 and PP_4864 and PP_4866 and PP_4867 and PP_4865

31. L ectoine transport via ABC system periplasm
   ATP [cytosol] + L Ectoine [periplasm] + H2O [cytosol] → ADP [cytosol] + L Ectoine [cytosol] + H [cytosol] + Phosphate [cytosol]
   Genes: PP_4425 and PP_4428 and PP_4427 and PP_4426

32. L Glycinylglutamine Gly Gln transport via ABC system periplasm
   ATP [cytosol] + L glycinylglutamine [periplasm] + H2O [cytosol] → ADP [cytosol] + L glycinylglutamine [cytosol] + H [cytosol] + Phosphate [cytosol]
   Genes: (PP_0882 or PP_0884 or PP_0885) and PP_0881 and PP_0880 and PP_0879 and PP_0878

33. L Glycinylglutamate Gly Glu transport via ABC system periplasm
   ATP [cytosol] + L glycinylglutamate [periplasm] + H2O [cytosol] → ADP [cytosol] + L glycinylglutamate [cytosol] + H [cytosol] + Phosphate [cytosol]
   Genes: (PP_0882 or PP_0884 or PP_0885) and PP_0881 and PP_0880 and PP_0879 and PP_0878

34. L Glycinilglycine Gly Gly transport via ABC system periplasm
   ATP [cytosol] + Glycylglycine [periplasm] + H2O [cytosol] → ADP [cytosol] + Glycylglycine [cytosol] + H [cytosol] + Phosphate [cytosol]
   Genes: (PP_0882 or PP_0884 or PP_0885) and PP_0881 and PP_0880 and PP_0879 and PP_0878

35. L Glycinylmethionine Gly Met transport via ABC system periplasm
   ATP [cytosol] + L Glycinylmethionine [periplasm] + H2O [cytosol] → ADP [cytosol] + L Glycinylmethionine [cytosol] + H [cytosol] + Phosphate [cytosol]
   Genes: (PP_0882 or PP_0884 or PP_0885) and PP_0881 and PP_0880 and PP_0879 and PP_0878

36. L Glycinilphenylalanin Gly Phe transport via ABC system periplasm
   ATP [cytosol] + Glycyl L phenylalanin [periplasm] + H2O [cytosol] → ADP [cytosol] + Glycyl L phenylalanin [cytosol] + H [cytosol] + Phosphate [cytosol]
   Genes: (PP_0882 or PP_0884 or PP_0885) and PP_0881 and PP_0880 and PP_0879 and PP_0878

37. L Glycinylserine Gly Ser transport via ABC system periplasm
   ATP [cytosol] + L glycinylserine [periplasm] + H2O [cytosol] → ADP [cytosol] + L glycinylserine [cytosol] + H [cytosol] + Phosphate [cytosol]
   Genes: (PP_0882 or PP_0884 or PP_0885) and PP_0881 and PP_0880 and PP_0879 and PP_0878

38. Guanidinoacetate transport via ABC system periplasm
   ATP [cytosol] + Guanidinoacetate [periplasm] + H2O [cytosol] → ADP [cytosol] + Guanidinoacetate [cytosol] + H [cytosol] + Phosphate [cytosol]

39. Guanidinovaleric acid transport via ABC system periplasm
   ATP [cytosol] + delta Guanidinovaleric acid [periplasm] + H2O [cytosol] → ADP [cytosol] + delta Guanidinovaleric acid [cytosol] + H [cytosol] + Phosphate [cytosol]

40. L hcys L transport via ABC system periplasm
   ATP [cytosol] + H2O [cytosol] + L Homocysteine [periplasm] → ADP [cytosol] + H [cytosol] + L Homocysteine [cytosol] + Phosphate [cytosol]

41. L Histidinylglycine His Gly transport via ABC system periplasm
   ATP [cytosol] + H2O [cytosol] + L histidinylglycine [periplasm] → ADP [cytosol] + H [cytosol] + L histidinylglycine [cytosol] + Phosphate [cytosol]
   Genes: (PP_0882 or PP_0884 or PP_0885) and PP_0881 and PP_0880 and PP_0879 and PP_0878

42. L Histidinylhistidine His His transport via ABC system periplasm
   ATP [cytosol] + H2O [cytosol] + L histidinylhistidine [periplasm] → ADP [cytosol] + H [cytosol] + L histidinylhistidine [cytosol] + Phosphate [cytosol]
   Genes: (PP_0882 or PP_0884 or PP_0885) and PP_0881 and PP_0880 and PP_0879 and PP_0878

43. L leucylleucine leuleu transport via ABC system periplasm
   ATP [cytosol] + H2O [cytosol] + leucyl leucine [periplasm] → ADP [cytosol] + H [cytosol] + leucyl leucine [cytosol] + Phosphate [cytosol]
   Genes: (PP_0882 or PP_0884 or PP_0885) and PP_0881 and PP_0880 and PP_0879 and PP_0878

44. mannose transport via ABC transporter
   ATP [cytosol] + H2O [cytosol] + D Mannose [periplasm] → ADP [cytosol] + H [cytosol] + D Mannose [cytosol] + Phosphate [cytosol]

45. Carbamoylputrescine transport via ABC system periplasm
   N Carbamoylputrescine [periplasm] + ATP [cytosol] + H2O [cytosol] → N Carbamoylputrescine [cytosol] + ADP [cytosol] + H [cytosol] + Phosphate [cytosol]

46. oxo arginine transport via ABC system periplasm
   ATP [cytosol] + H2O [cytosol] + 2 Oxoarginine [periplasm] → ADP [cytosol] + H [cytosol] + 2 Oxoarginine [cytosol] + Phosphate [cytosol]

47. Phenylacetaldehyde transport via ABC system periplasm
   ATP [cytosol] + H2O [cytosol] + Phenylacetaldehyde [periplasm] → ADP [cytosol] + H [cytosol] + Phenylacetaldehyde [cytosol] + Phosphate [cytosol]
   Genes: PP_3466 or (PP_2673 and PP_2676)

48. phenylethylethanol abc transporter
   ATP [cytosol] + H2O [cytosol] + Phenylethylalcohol [periplasm] → ADP [cytosol] + H [cytosol] + Phenylethylalcohol [cytosol] + Phosphate [cytosol]
   Genes: PP_2673 and PP_2676

49. Phenyl ethylamine transport via ABC system periplasm
   ATP [cytosol] + H2O [cytosol] + Phenethylamine [periplasm] → ADP [cytosol] + H [cytosol] + Phenethylamine [cytosol] + Phosphate [cytosol]
   Genes: PP_3466

50. phosphate transport via ABC system uptake periplasm
   ATP [cytosol] + H2O [cytosol] + Diphosphate [periplasm] → ADP [cytosol] + H [cytosol] + Phosphate [cytosol] + Diphosphate [cytosol]
   Genes: (PP_5327 and PP_5326 and PP_5328 and PP_5329) or (PP_2658 and PP_2659 and PP_2657 and PP_2656)

51. siroheme transport via ABC system periplasm to cytosol
   ATP [cytosol] + H2O [cytosol] + Siroheme [periplasm] → ADP [cytosol] + H [cytosol] + Phosphate [cytosol] + Siroheme [cytosol]
   Genes: PP_4689 and PP_4687 and PP_4688 and PP_4686

52. pentanesulfonate transport via ABC system periplasm
   ATP [cytosol] + H2O [cytosol] + pentanesulfonate [periplasm] → ADP [cytosol] + H [cytosol] + pentanesulfonate [cytosol] + Phosphate [cytosol]
   Genes: (PP_0237 and PP_0240 and PP_0239) or (PP_0233 and PP_0232 and PP_0231)

Genes: PP_3814, PP_3815, PP_3816, PP_3817, PP_1259, PP_1137, PP_1138, PP_1139, PP_1140, PP_1141, PP_0882, PP_0884, PP_0885, PP_0881, PP_0880, PP_0879, PP_0878, PP_0075, PP_0076, PP_0868, PP_0869, PP_0871, PP_0870, PP_0280, PP_0281, PP_0282, PP_0283, PP_4483, PP_4484, PP_4485, PP_4486, PP_3593, PP_3594, PP_3595, PP_3597, PP_0294, PP_0295, PP_0296, PP_0237, PP_0240, PP_0239, PP_0233, PP_0232, PP_0231, PP_4863, PP_4864, PP_4866, PP_4867, PP_4865, PP_4425, PP_4428, PP_4427, PP_4426, PP_3466, PP_2673, PP_2676, PP_5327, PP_5326, PP_5328, PP_5329, PP_2658, PP_2659, PP_2657, PP_2656, PP_4689, PP_4687, PP_4688, PP_4686